Pyruvate metabolism in Lactobacillus acetotolerans
Subsystem of KBase model GCF_001042405.1, a genome-scale metabolic model of Lactobacillus acetotolerans. It holds 6 reactions and 8 genes.
The model file names no subsystems; reactions are grouped by the subsystem or pathway that their identifiers have in BiGG, VMH, KEGG or MetaCyc, so a group may be only a fragment of its pathway.

1. (R)-Lactate:ferricytochrome-c 2-oxidoreductase, EC 1.1.2.4
   2 Cytochrome c3+ + D-Lactate ⇌ Pyruvate + 2 H+ + 2 Cytochrome c2+  (cytosol)
   Genes: LBAT_RS06435 and LBAT_RS00320

2. Pyruvate:oxygen 2-oxidoreductase (phosphorylating), EC 1.2.3.3
   O2 + Phosphate + Pyruvate + H+ → CO2 + H2O2 + Acetylphosphate  (cytosol)
   Genes: LBAT_RS08320

3. ATP:pyruvate,water phosphotransferase, EC 2.7.9.2
   H2O + ATP + Pyruvate → Phosphate + AMP + Phosphoenolpyruvate + 3 H+  (cytosol)
   Genes: LBAT_RS03980

4. (R)-Lactate:NAD+ oxidoreductase, EC 1.1.1.28
   NAD + D-Lactate ⇌ NADH + Pyruvate + H+  (cytosol)
   Genes: LBAT_RS06435 and LBAT_RS00320

5. (S)-Lactate:ferricytochrome-c 2-oxidoreductase, EC 1.1.2.3
   2 Cytochrome c3+ + L-Lactate ⇌ Pyruvate + 2 H+ + 2 Cytochrome c2+  (cytosol)
   Genes: LBAT_RS04190 and LBAT_RS03015 and LBAT_RS01640

6. (S)-malate:NAD+ oxidoreductase (decarboxylating), EC 1.1.1.38, 1.1.1.39
   NAD + L-Malate ⇌ NADH + CO2 + Pyruvate  (cytosol)
   Genes: LBAT_RS01975

Genes: LBAT_RS08320, LBAT_RS06435, LBAT_RS00320, LBAT_RS03980, LBAT_RS04190, LBAT_RS03015, LBAT_RS01640, LBAT_RS01975